Vitamin B6 metabolism in Anaerostipes sp. 992a
Subsystem of 1261637.0 (lanl/friendlyNets), a genome-scale metabolic model of Anaerostipes sp. 992a. It holds 7 reactions and 6 genes.
The model file names no subsystems; reactions are grouped by the subsystem or pathway that their identifiers have in BiGG, VMH, KEGG or MetaCyc, so a group may be only a fragment of its pathway.

1. O-Phospho-4-hydroxy-L-threonine phospho-lyase (adding water) (rxn03446_c0), EC 4.2.3.1
   4-(Phosphonooxy)-threonine + H2O => 4-Hydroxy-L-threonine + Phosphate  (cytosol)
   Genes: WP_075669567.1

2. ATP:pyridoxine 5'-phosphotransferase (rxn01396_c0), EC 2.7.1.-, 2.7.1.35
   Pyridoxol + ATP => Pyridoxine phosphate + ADP + H+  (cytosol)
   Genes: WP_075670173.1

3. ATP:pyridoxal 5'-phosphotransferase (rxn01807_c0), EC 2.7.1.35
   PM + ATP => Pyridoxamine phosphate + ADP + H+  (cytosol)
   Genes: WP_075670173.1

4. Pyridoxal 5-phosphate synthase (rxn05144_c0)
   L-Glutamine + Glyceraldehyde3-phosphate + D-Ribulose5-phosphate => 3 H2O + Phosphate + Pyridoxal phosphate + L-Glutamate + H+  (cytosol)
   Genes: WP_075669115.1 or WP_075669116.1

5. pyridoxal-5'-phosphate phosphohydrolase (rxn00123_c0), EC 3.1.3.74
   Pyridoxal phosphate + H2O => Pyridoxal + Phosphate  (cytosol)
   Genes: WP_075671510.1

6. ATP:pyridoxal 5'-phosphotransferase (rxn00124_c0), EC 2.7.1.35
   ATP + Pyridoxal => ADP + Pyridoxal phosphate + H+  (cytosol)
   Genes: WP_075670173.1

7. O-Phospho-4-hydroxy-L-threonine:2-oxoglutarate aminotransferase (rxn03445_c0), EC 2.6.1.52
   2-Oxoglutarate + 4-(Phosphonooxy)-threonine <=> 2-Oxo-3-hydroxy-4-phosphobutanoate + L-Glutamate  (cytosol)
   Genes: WP_075669992.1